A KEGG organism pathway
Organism: Pseudarthrobacter sp. Fe7 (Prokaryotes > Bacteria > Actinomycetota > Pseudarthrobacter)
The steps and any description are KEGG's general ones. This genome's genes are matched to them by orthology.
Only part of this genome's gene assignments is listed here.

Reactions:
LL-2,6-Diaminoheptanedioate <=> meso-2,6-Diaminoheptanedioate (R02735, EC 5.1.1.7). Catalysed by diaminopimelate epimerase: dapF (NG819_17560).
meso-2,6-Diaminoheptanedioate => UDP-N-acetylmuramoyl-L-alanyl-gamma-D-glutamyl-meso-2,6-diaminopimelate. ATP + UDP-N-acetylmuramoyl-L-alanyl-D-glutamate + meso-2,6-Diaminoheptanedioate <=> ADP + Orthophosphate + UDP-N-acetylmuramoyl-L-alanyl-gamma-D-glutamyl-meso-2,6-diaminopimelate (R02788, EC 6.3.2.13). Catalysed by UDP-N-acetylmuramoyl-L-alanyl-D-glutamate--2,6-diaminopimelate ligase: NG819_17040.
L-Homoserine <=> L-Aspartate 4-semialdehyde. L-Homoserine + NAD+ <=> L-Aspartate 4-semialdehyde + NADH + H+ (R01773, EC 1.1.1.3). Catalysed by homoserine dehydrogenase: NG819_11210.
L-Homoserine <=> L-Aspartate 4-semialdehyde. L-Homoserine + NADP+ <=> L-Aspartate 4-semialdehyde + NADPH + H+ (R01775, EC 1.1.1.3). Catalysed by homoserine dehydrogenase: NG819_11210.

This pathway is Lysine biosynthesis - Pseudarthrobacter sp. Fe7.
KEGG pathway psfe00300
Class: Metabolism > Amino acid metabolism
